One subsystem of AGORA2 Bacillus cereus ATCC 4342, a genome-scale metabolic model of Bacillus cereus ATCC 4342, version 2.01: 14 reactions and 27 genes.

1. 2-Hydroxy-3-oxoadipate glyoxylate-lyase (carboxylating)
   2-Hydroxy-3-oxoadipate + Carbon dioxide <=> 2-Oxoglutarate + glyoxylate + proton  (cytosol)
   Genes: WP_001059205.1 or BF35_RS16690

2. glu-L[c]:ferredoxin oxidoreductase (transaminating), EC 1.4.7.1
   Oxidized ferredoxin + 2 L-glutamate <=> 2-Oxoglutarate + Reduced ferredoxin + L-glutamine  (cytosol)
   Genes: 526977.3.3323_5.peg
   MetaNetX MNXR35431

3. Glyoxylate Oxidase
   glyoxylate + Water + Nicotinamide adenine dinucleotide => 2 proton + Nicotinamide adenine dinucleotide - reduced + oxalate(2-)  (cytosol)
   Genes: WP_001027468.1 or BF35_RS23485 or BF35_RS07250 or WP_000716448.1
   MetaNetX MNXR100304

4. Glyoxylate:NADP+ oxidoreductase (CoA-oxalylating)
   Coenzyme A + glyoxylate + Nicotinamide adenine dinucleotide phosphate <=> Nicotinamide adenine dinucleotide phosphate - reduced + oxalyl-CoA  (cytosol)
   Genes: WP_000840641.1

5. Glyoxylate synthase, reversible, EC 2.3.3.9
   Coenzyme A + proton + L-malate <=> Acetyl-CoA + glyoxylate + Water  (cytosol)
   Genes: 526977.3.577_44.peg
   MetaNetX MNXR3388

6. Glycolate dehydrogenase (NAD), EC 1.1.1.26
   glyoxylate + proton + Nicotinamide adenine dinucleotide - reduced => glycolate + Nicotinamide adenine dinucleotide  (cytosol)
   Genes: ((BF35_RS16425 or BF35_RS06585) and (BF35_RS06585 or BF35_RS16425)) or (BF35_RS16425 or BF35_RS06585)
   MetaNetX MNXR2759

7. Glycolate oxidase, EC 1.1.3.15
   glycolate + O2 => glyoxylate + Hydrogen peroxide  (cytosol)
   Genes: WP_000209651.1 or (BF35_RS07195 and unknown gene)
   Rhea 25314; KEGG R00475; MetaNetX MNXR100338

8. Glycolate Dehydrogenase (NADP), EC 1.1.1.79
   glyoxylate + proton + Nicotinamide adenine dinucleotide phosphate - reduced => glycolate + Nicotinamide adenine dinucleotide phosphate  (cytosol)
   Genes: (BF35_RS06585 or BF35_RS16425) and (BF35_RS16425 or BF35_RS06585)
   Rhea 10995; KEGG R00465; MetaNetX MNXR100332

9. (R)-3-Hydroxybutanoyl-CoA:NADP+ oxidoreductase
   (R)-3-hydroxybutanoyl-CoA(4-) + Nicotinamide adenine dinucleotide phosphate <=> Acetoacetyl-CoA + proton + Nicotinamide adenine dinucleotide phosphate - reduced  (cytosol)
   Genes: (WP_000250412.1 or BF35_RS07095) or (WP_000250412.1 or BF35_RS07095)
   MetaNetX MNXR11014

10. Formate Dehydrogenase, EC 1.2.1.2
   Formate + Nicotinamide adenine dinucleotide => Carbon dioxide + Nicotinamide adenine dinucleotide - reduced  (cytosol)
   Genes: (BF35_RS23390 or BF35_RS10695) or (BF35_RS10700 or BF35_RS23405)
   Rhea 15988; KEGG R00519; MetaNetX MNXR99475

11. Phosphoglycolate Phosphatase, EC 3.1.3.18
   2-phosphonatoglycolate(3-) + Water => glycolate + hydrogenphosphate  (cytosol)
   Genes: BF35_RS26190 or WP_001024251.1 or BF35_RS02955 or WP_000288829.1
   MetaNetX MNXR4193

12. (R,R)-tartrate carboxy-lyase (D-glycerate-forming), EC 4.1.1.73
   proton + L-tartrate <=> Carbon dioxide + D-glycerate  (cytosol)
   Genes: WP_001229801.1 or BF35_RS03565 or BF35_RS03580
   MetaNetX MNXR93735

13. tartronate semialdehyde reductase, NADP, EC 1.1.1.60
   2-Hydroxy-3-oxopropanoate + proton + Nicotinamide adenine dinucleotide phosphate - reduced <=> D-glycerate + Nicotinamide adenine dinucleotide phosphate  (cytosol)
   Genes: BF35_RS20980 or BF35_RS20980
   MetaNetX MNXR6034

14. tartronate semialdehyde reductase irreversible
   2-Hydroxy-3-oxopropanoate + proton + Nicotinamide adenine dinucleotide - reduced => D-glycerate + Nicotinamide adenine dinucleotide  (cytosol)
   Genes: BF35_RS20980 or BF35_RS20980

Genes: WP_001059205.1, BF35_RS16690, WP_000250412.1, BF35_RS07095, BF35_RS23390, BF35_RS10695, BF35_RS10700, BF35_RS23405, 526977.3.3323_5.peg, WP_001027468.1, BF35_RS23485, BF35_RS07250, WP_000716448.1, WP_000840641.1, 526977.3.577_44.peg, BF35_RS16425, BF35_RS06585, WP_000209651.1, BF35_RS07195, BF35_RS26190, WP_001024251.1, BF35_RS02955, WP_000288829.1, WP_001229801.1, BF35_RS03565, BF35_RS03580, BF35_RS20980

Subsystem: Glyoxylate and dicarboxylate metabolism